Cardiolipin Biosynthesis CL(a-15:0/18:0/i-19:0/25:0) (SMP0320197)

Organism: Mus musculus
Category: Metabolite Pathway / Metabolic

Description:
Cardiolipin (CL) is an important component of the inner mitochondrial membrane where it constitutes about 20% of the total lipid composition. It is essential for the optimal function of numerous enzymes that are involved in mitochondrial energy metabolism (Wikipedia). Cardiolipin biosynthesis occurs mainly in the mitochondria, but there also exists an alternative synthesis route for CDP-diacylglycerol that takes place in the endoplasmic reticulum. This second route may supplement this pathway. All membrane-localized enzymes are coloured dark green in the image. First, dihydroxyacetone phosphate (or glycerone phosphate) from glycolysis is used by the cytosolic enzyme glycerol-3-phosphate dehydrogenase [NAD(+)] to synthesize sn-glycerol 3-phosphate. Second, the mitochondrial outer membrane enzyme glycerol-3-phosphate acyltransferase esterifies an acyl-group to the sn-1 position of sn-glycerol 3-phosphate to form 1-acyl-sn-glycerol 3-phosphate (lysophosphatidic acid or LPA). Third, the enzyme 1-acyl-sn-glycerol-3-phosphate acyltransferase converts LPA into phosphatidic acid (PA or 1,2-diacyl-sn-glycerol 3-phosphate) by esterifying an acyl-group to the sn-2 position of the glycerol backbone. PA is then transferred to the inner mitochondrial membrane to continue cardiolipin synthesis. Fourth, magnesium-dependent phosphatidate cytidylyltransferase catalyzes the conversion of PA into CDP-diacylglycerol. Fifth, CDP-diacylglycerol--glycerol-3-phosphate 3-phosphatidyltransferase synthesizes phosphatidylglycerophosphate (PGP). Sixth, phosphatidylglycerophosphatase and protein-tyrosine phosphatase dephosphorylates PGP to form phosphatidylglycerol (PG). Last, cardiolipin synthase catalyzes the synthesis of cardiolipin by transferring a phosphatidyl group from a second CDP-diacylglycerol to PG. It requires a divalent metal cation cofactor.

References:
PMID 3027100, PMID 3755721, PMID 3015943, PMID 1721057, PMID 16682971, PMID 16141072